One subsystem of AGORA2 Staphylococcus aureus M0177, a genome-scale metabolic model of Staphylococcus aureus M0177, version 2.01: 19 reactions and 20 genes.

1. Methyltransferase, EC 2.1.1.-
   5 Methyltetrahydropteroyltri L glutamate + S-Adenosyl-L-homocysteine + H+ <-> S-Adenosyl-L-methionine + Tetrahydropteroyltri L glutamate  (cytosol)
   Genes: UG9_RS16850

2. S-adenosylhomocysteine nucleosidase reversible, EC 3.2.2.9
   S-Adenosyl-L-homocysteine + H2O <-> Adenine + S-Ribosyl-L-homocysteine  (cytosol)
   Genes: UG9_RS09545 and UG9_RS09545

3. S-ribosylhomocysteine cleavage enzyme, EC 4.4.1.21
   S-Ribosyl-L-homocysteine -> 4,5-dihydroxy-2,3-pentanedione + L-homocysteine  (cytosol)
   Genes: UG9_RS12340

4. Cystathionine Beta-Synthase, EC 4.2.1.22
   L-homocysteine + L-serine -> L-cystathionine + H2O  (cytosol)
   Genes: 1158513.3.2630_8.peg or 1158513.3.34_5.peg

5. Cystathionine G-Lyase, EC 4.4.1.1
   L-cystathionine + H2O -> 2-Oxobutanoate + L-cysteine + Ammonium  (cytosol)
   Genes: UG9_RS17230

6. O-succinylhomoserine lyase (elimination), reversible, EC 4.2.99.9
   H2O + O-Succinyl-L-homoserine <-> 2-Oxobutanoate + H+ + Ammonium + Succinate  (cytosol)
   Genes: UG9_RS16865

7. O-succinylhomoserine lyase reversible, EC 4.2.99.9
   L-cysteine + O-Succinyl-L-homoserine <-> L-cystathionine + H+ + Succinate  (cytosol)
   Genes: UG9_RS16865

8. cystathionine b-lyase, EC 4.4.1.8
   L-cystathionine + H2O -> L-homocysteine + Ammonium + Pyruvate  (cytosol)
   Genes: UG9_RS16860

9. Methionine Synthase, EC 2.1.1.13
   5-Methyltetrahydrofolate + L-homocysteine -> H+ + L-methionine + 5,6,7,8-Tetrahydrofolate  (cytosol)

10. Methionine Adenosyltransferase, EC 2.5.1.6
   ATP + H2O + L-methionine -> S-Adenosyl-L-methionine + phosphate + Diphosphate  (cytosol)
   Genes: UG9_RS10455

11. L-methionine-S-oxide reductase, reversible, EC 1.8.4.13, 1.8.4.14
   L-Methionine Sulfoxide + Reduced thioredoxin <-> H2O + L-methionine + Oxidized thioredoxin  (cytosol)
   Genes: UG9_RS14925 or UG9_RS08710

12. cysteine synthase (Thiosulfate), EC 2.5.1.47
   O-Acetyl-L-serine + Reduced thioredoxin + thiosulfate(2-) <-> Acetate + L-cysteine + H+ + Sulfite + Oxidized thioredoxin  (cytosol)
   Genes: UG9_RS15675 or UG9_RS04215

13. Cysteine Desulfhydrase, EC 4.4.1.1
   L-cysteine + H2O -> Hydrogen sulfide + Ammonium + Pyruvate  (cytosol)
   Genes: UG9_RS17230 or UG9_RS16860

14. cysteine synthase, EC 2.5.1.47
   O-Acetyl-L-serine + Hydrogen sulfide -> Acetate + L-cysteine + H+  (cytosol)
   Genes: 1158513.3.2630_8.peg or 1158513.3.34_5.peg

15. O-Acetyl-L-homoserine succinate-lyase (adding cysteine), EC 2.5.1.48
   O-Acetyl-L-homoserine + L-cysteine -> Acetate + L-cystathionine + H+  (cytosol)
   Genes: 1158513.3.2555.peg

16. 5 methyltetrahydropteroyltriglutamate homocysteine S methyltransferase, EC 2.1.1.14
   5 Methyltetrahydropteroyltri L glutamate + L-homocysteine -> L-methionine + Tetrahydropteroyltri L glutamate  (cytosol)
   Genes: 1158513.3.2552_18.peg

17. homoserine O-trans-acetylase, EC 2.3.1.31
   Acetyl-CoA + L-homoserine <-> O-Acetyl-L-homoserine + CoA  (cytosol)
   Genes: 1158513.3.2221.peg

18. Serine acetyltransferase (EC 2.3.1.30)
   Acetyl-CoA + L-serine -> O-Acetyl-L-serine + CoA  (cytosol)
   Genes: 1158513.3.50_1.peg or 1158513.3.907_3.peg

19. L-Serine Ammonia-Lyase Ec:4.3.1.17
   L-serine -> Ammonium + Pyruvate  (cytosol)
   Genes: UG9_RS14275 and UG9_RS14280

Subsystem: Methionine and cysteine metabolism